filtered-Reactions.tbl (DriesClose/Validation-PaRMMoSaHN): folate transformations II
Organism: an organism or community that the file does not name
13 reactions and 5 genes.

reaction | equation | compartment | EC | gene rule | PMID
rxn00907_c0: 5,10-methylenetetrahydrofolate:NADP+ oxidoreductase | NADP + 5-10-Methylenetetrahydrofolate <-> NADPH + 5-10-Methenyltetrahydrofolate | cytosol | 1.5.1.5 | KDHFCO_08795 | -
rxn01211_c0: 5,10-Methenyltetrahydrofolate 5-hydrolase(decyclizing) | H2O + 5-10-Methenyltetrahydrofolate <-> H+ + 10-Formyltetrahydrofolate | cytosol | 3.5.4.9 | KDHFCO_08795 | -
rxn01520_c0: 5,10-Methylenetetrahydrofolate:dUMP C-methyltransferase | 5-10-Methylenetetrahydrofolate + dUMP -> Dihydrofolate + dTMP | cytosol | 2.1.1.45 | KDHFCO_05035 | -
rxn11007_c0: TMDSf | 5-10-Methylenetetrahydrofolate + dUMP + FMNH2 <-> H+ + FMN + Tetrahydrofolate + dTMP | cytosol | 2.1.1.45 | KDHFCO_05035 | -
rxn00684_c0: 5,6,7,8-Tetrahydrofolate:NAD+ oxidoreductase | NAD + Tetrahydrofolate <-> H+ + NADH + Dihydrofolate | cytosol | 1.5.1.3, 1.5.1.4 | KDHFCO_07035 | -
rxn00686_c0: 5,6,7,8-Tetrahydrofolate:NADP+ oxidoreductase | NADP + Tetrahydrofolate <-> H+ + NADPH + Dihydrofolate | cytosol | 1.5.1.3, 1.5.1.4 | KDHFCO_07035 | -
rxn01601_c0: Dihydrofolate:NAD+ oxidoreductase | NAD + Dihydrofolate <-> H+ + NADH + Folate | cytosol | 1.5.1.3, 1.5.1.4 | KDHFCO_07035 | -
rxn01602_c0: Dihydrofolate:NADP+ oxidoreductase | H+ + NADPH + Folate -> NADP + Dihydrofolate | cytosol | 1.5.1.3, 1.5.1.4 | KDHFCO_07035 | -
rxn12649_c0: 5,6,7,8-tetrahydrofolate:NADP+ oxidoreductase | 2 H+ + 2 NADPH + Folate -> 2 NADP + Tetrahydrofolate | cytosol | 1.5.1.3, 1.5.1.4 | KDHFCO_07035 | -
rxn00690_c0: Formate:tetrahydrofolate ligase (ADP-forming) | ATP + Formate + Tetrahydrofolate -> Phosphate + ADP + 10-Formyltetrahydrofolate | cytosol | 6.3.4.3 | KDHFCO_08270 | -
rxn00692_c0: 5,10-Methylenetetrahydrofolate:glycine hydroxymethyltransferase | H2O + Glycine + 5-10-Methylenetetrahydrofolate <-> L-Serine + Tetrahydrofolate | cytosol | 2.1.2.1 | KDHFCO_02995 | -
rxn15964_c0: 5,10-methylenetetrahydromethanopterin:glycine hydroxymethyltransferase | L-Serine + H4MPT -> H2O + Glycine + 5,10-Methylenetetrahydromethanopterin | cytosol | 2.1.2.1 | KDHFCO_02995 | -
rxn14120_c0: 5,6,7,8-Tetrahydrofolate:NAD+ oxidoreductase | 2 H+ + 2 NADH + Folate -> 2 NAD + Tetrahydrofolate | cytosol | 1.5.1.3, 1.5.1.4 | KDHFCO_07035 | -

Genes: KDHFCO_07035, KDHFCO_08270, KDHFCO_02995, KDHFCO_08795, KDHFCO_05035